One subsystem of nies144 (asaldivar93/haematococcus_lacustris), a genome-scale metabolic model of an organism or community that the file does not name: 15 reactions and 5 genes.

1. aldehyde dehydrogenase (NAD+), EC 1.2.1.3
   H2O + (S)-Methylmalonate semialdehyde + NAD+ -> 2 H+ + Methylmalonate + NADH  (mitochondrion)
   Genes: GFH17573.1 or GFH17573.1

2. 3-hydroxyisobutyryl-coa hydrolase, mitochondrial, EC 3.1.2.4
   (S)-3-Hydroxyisobutyryl-CoA + H2O -> (S)-3-Hydroxyisobutyrate + CoA + H+  (mitochondrion)

3. hydroxymethylglutaryl-coa lyase, EC 4.1.3.4
   Hydroxymethylglutaryl-CoA -> Acetoacetate + Acetyl-CoA + H+  (mitochondrion)

4. succinyl-CoA:acetoacetate CoA-transferase
   Acetoacetate + Succinyl-CoA <-> Acetoacetyl-CoA + H+ + Succinate  (mitochondrion)

5. isovaleryl-coa dehydrogenase, EC 1.3.8.4, 1.3.8.7, 1.3.99.10
   FAD + Isovaleryl-CoA -> 3-Methylbut-2-enoyl-CoA + FADH2  (mitochondrion)
   Genes: GFH14820.1

6. 2-methylacyl-coa dehydrogenase, 2-Methylprop-2-enoyl-CoA forming, EC 1.3.8, 1.3.99.3
   FAD + Isobutyryl-CoA -> 2-Methylprop-2-enoyl-CoA + FADH2  (mitochondrion)
   Genes: GFH14820.1

7. methylmalonate-semialdehyde dehydrogenase (acylating), EC 1.2.1.27
   CoA + (S)-Methylmalonate semialdehyde + NAD+ -> CO2 + NADH + Propanoyl-CoA  (mitochondrion)
   Genes: GFH17573.1

8. 2-oxoisovalerate dehydrogenase (acylating; 3-methyl-2-oxopentanoate), mitochondrial, EC 1.2.1, 1.2.1.25
   (S)-3-Methyl-2-oxopentanoate + CoA + NAD+ -> (S)-2-Methylbutanoyl-CoA + CO2 + NADH  (mitochondrion)
   Genes: GFH08164.1 or GFH25765.1 or GFH10014.1 or GFH10014.1

9. 2-methylacyl-coa dehydrogenase, trans-2-Methylbut-2-enoyl-CoA forming, EC 1.3.99.3
   (S)-2-Methylbutanoyl-CoA + FAD -> trans-2-Methylbut-2-enoyl-CoA + FADH2  (mitochondrion)
   Genes: GFH14820.1

10. 3-methyl-2-oxobutanoate dehydrogenase, EC 1.2.4.4
   3-Methyl-2-oxobutanoate + H+ + Thiamine diphosphate -> 2-Methyl-1-hydroxypropyl-ThPP + CO2  (mitochondrion)
   Genes: GFH25765.1 or GFH10014.1 or GFH10014.1 or GFH08164.1

11. 3-methyl-2-oxobutanoate dehydrogenase, 2-Methyl-1-hydroxypropyl-ThPP transforming
   2-Methyl-1-hydroxypropyl-ThPP + Lipoamide -> S-(2-Methylpropanoyl)-dihydrolipoamide + Thiamine diphosphate  (mitochondrion)
   Genes: GFH25765.1 or GFH10014.1 or GFH10014.1 or GFH08164.1

12. 3-methyl-2-oxobutanoate dehydrogenase, 3-Methyl-2-oxopentanoate transforming, EC 1.2.4.4
   (S)-3-Methyl-2-oxopentanoate + H+ + Thiamine diphosphate -> 2-Methyl-1-hydroxybutyl-ThPP + CO2  (mitochondrion)
   Genes: GFH25765.1 or GFH10014.1 or GFH10014.1 or GFH08164.1

13. 3-methyl-2-oxobutanoate dehydrogenase, 2-Methyl-1-hydroxybutyl-ThPP transforming
   2-Methyl-1-hydroxybutyl-ThPP + Lipoamide -> S-(2-Methylbutanoyl)-dihydrolipoamide + Thiamine diphosphate  (mitochondrion)
   Genes: GFH25765.1 or GFH10014.1 or GFH10014.1 or GFH08164.1

14. 3-methyl-2-oxobutanoate dehydrogenase, 4-Methyl-2-oxopentanoate transforming, EC 1.2.4.4
   4-Methyl-2-oxopentanoate + H+ + Thiamine diphosphate -> 3-Methyl-1-hydroxybutyl-ThPP + CO2  (mitochondrion)
   Genes: GFH25765.1 or GFH10014.1 or GFH10014.1 or GFH08164.1

15. 3-methyl-2-oxobutanoate dehydrogenase, 3-Methyl-1-hydroxybutyl-ThPP transforming, EC 1.2.4.4
   3-Methyl-1-hydroxybutyl-ThPP + Lipoamide -> S-(3-Methylbutanoyl)-dihydrolipoamide + Thiamine diphosphate  (mitochondrion)
   Genes: GFH25765.1 or GFH10014.1 or GFH10014.1 or GFH08164.1

Subsystem: G_Valine, leucine and isoleucine degradation